# Biosynthesis of cofactors - Cutibacterium acnes TypeIA2 P.acn31 (part 1 of 2)
KEGG pathway pax01240
Organism: Cutibacterium acnes TypeIA2 P.acn31 (Prokaryotes > Bacteria > Actinomycetota > Cutibacterium)
The steps and any description are KEGG's general ones. This genome's genes are matched to them by orthology.
Class: Pathway map

## Pyrimidine ribonucleotide biosynthesis, UMP => UDP/UTP,CDP/CTP (module M00052, complete in this genome)
Step 1: UMP <=> UDP. ATP + UMP <=> ADP + UDP (R00158, EC 2.7.4.22). Catalysed by uridylate kinase: pyrH (TIA2EST36_07605).
Step 2: UDP <=> UTP. ATP + UDP <=> ADP + UTP (R00156, EC 2.7.4.6). Catalysed by nucleoside-diphosphate kinase: TIA2EST36_04110.
Step 3: UTP => CTP. ATP + UTP + Ammonia <=> ADP + Orthophosphate + CTP (R00571, EC 6.3.4.2). Catalysed by CTP synthase: pyrG (TIA2EST36_06915). Alternatively: ATP + UTP + L-Glutamine + H2O <=> ADP + Orthophosphate + CTP + L-Glutamate (R00573, EC 6.3.4.2). Catalysed by CTP synthase: pyrG.
Step 4: CTP <=> CDP. ATP + CDP <=> ADP + CTP (R00570, EC 2.7.4.6). Catalysed by nucleoside-diphosphate kinase: TIA2EST36_04110.

## Coenzyme A biosynthesis, pantothenate => CoA (module M00120, complete in this genome)
Step 1: Pantothenate => D-4'-Phosphopantothenate. ATP + Pantothenate <=> ADP + D-4'-Phosphopantothenate (R03018, EC 2.7.1.33). Catalysed by type I pantothenate kinase: TIA2EST36_08810.
Step 2: D-4'-Phosphopantothenate => (R)-4'-Phosphopantothenoyl-L-cysteine. CTP + D-4'-Phosphopantothenate + L-Cysteine <=> CMP + Diphosphate + (R)-4'-Phosphopantothenoyl-L-cysteine (R04231, EC 6.3.2.5). Catalysed by phosphopantothenoylcysteine decarboxylase / phosphopantothenate---cysteine ligase: TIA2EST36_05900.
Step 3: (R)-4'-Phosphopantothenoyl-L-cysteine => Pantetheine 4'-phosphate. (R)-4'-Phosphopantothenoyl-L-cysteine <=> Pantetheine 4'-phosphate + CO2 (R03269, EC 4.1.1.36). Catalysed by phosphopantothenoylcysteine decarboxylase / phosphopantothenate---cysteine ligase: TIA2EST36_05900.
Step 4: Pantetheine 4'-phosphate => Dephospho-CoA. ATP + Pantetheine 4'-phosphate <=> Diphosphate + Dephospho-CoA (R03035, EC 2.7.7.3). Catalysed by pantetheine-phosphate adenylyltransferase: TIA2EST36_07325.
Step 5: Dephospho-CoA => CoA. ATP + Dephospho-CoA <=> ADP + CoA (R00130, EC 2.7.1.24). Catalysed by dephospho-CoA kinase: TIA2EST36_03940.

## Biotin biosynthesis, pimeloyl-ACP/CoA => biotin (module M00123, complete in this genome)
Step 1: Pimeloyl-[acyl-carrier protein] => 8-Amino-7-oxononanoate. Pimeloyl-[acyl-carrier protein] + L-Alanine <=> 8-Amino-7-oxononanoate + Acyl-carrier protein + CO2 (R10124, EC 2.3.1.47). Catalysed by 8-amino-7-oxononanoate synthase: TIA2EST36_09115.
Step 2: New starting compound: Pimeloyl-CoA => 8-Amino-7-oxononanoate. Pimeloyl-CoA + L-Alanine <=> 8-Amino-7-oxononanoate + CoA + CO2 (R03210, EC 2.3.1.47). Catalysed by 8-amino-7-oxononanoate synthase: TIA2EST36_09115.
Step 3: 8-Amino-7-oxononanoate => 7,8-Diaminononanoate. S-Adenosyl-L-methionine + 8-Amino-7-oxononanoate <=> S-Adenosyl-4-methylthio-2-oxobutanoate + 7,8-Diaminononanoate (R03231, EC 2.6.1.62). Catalysed by adenosylmethionine---8-amino-7-oxononanoate aminotransferase: TIA2EST36_04780.
Step 4: 7,8-Diaminononanoate => Dethiobiotin. ATP + 7,8-Diaminononanoate + CO2 <=> ADP + Orthophosphate + Dethiobiotin (R03182, EC 6.3.3.3). Catalysed by dethiobiotin synthetase: TIA2EST36_04785.
Step 5: Dethiobiotin => Biotin. Dethiobiotin + Sulfur donor + 2 S-Adenosyl-L-methionine + 2 e- + 2 H+ <=> Biotin + 2 L-Methionine + 2 5'-Deoxyadenosine (R01078, EC 2.8.1.6). Catalysed by biotin synthase: TIA2EST36_06995.

## Adenine ribonucleotide biosynthesis, IMP => ADP,ATP (module M00049, complete in this genome)
Step 1: IMP => N6-(1,2-Dicarboxyethyl)-AMP. GTP + IMP + L-Aspartate <=> GDP + Orthophosphate + N6-(1,2-Dicarboxyethyl)-AMP (R01135, EC 6.3.4.4). Catalysed by adenylosuccinate synthase: TIA2EST36_09740.
Step 2: N6-(1,2-Dicarboxyethyl)-AMP => AMP. N6-(1,2-Dicarboxyethyl)-AMP <=> Fumarate + AMP (R01083, EC 4.3.2.2). Catalysed by adenylosuccinate lyase: TIA2EST36_09730.
Step 3: AMP => ADP. ATP + AMP <=> 2 ADP (R00127, EC 2.7.4.3). Catalysed by adenylate kinase: TIA2EST36_08975.
Step 4: ADP => ATP. ATP + NDP <=> ADP + Nucleoside triphosphate (R00331, EC 2.7.4.6). Catalysed by nucleoside-diphosphate kinase: TIA2EST36_04110.

## C1-unit interconversion, prokaryotes (module M00140, complete in this genome)
Step 1: Tetrahydrofolate => 5,10-Methylenetetrahydrofolate. 5,10-Methylenetetrahydrofolate + Glycine + H2O <=> Tetrahydrofolate + L-Serine (R00945, EC 2.1.2.1). Catalysed by glycine hydroxymethyltransferase: TIA2EST36_01835.
Step 2: 5,10-Methylenetetrahydrofolate <=> 5,10-Methenyltetrahydrofolate. 5,10-Methylenetetrahydrofolate + NADP+ <=> 5,10-Methenyltetrahydrofolate + NADPH (R01220, EC 1.5.1.5). Catalysed by methylenetetrahydrofolate dehydrogenase (NADP+) / methenyltetrahydrofolate cyclohydrolase: TIA2EST36_08545.
Step 3: 5,10-Methenyltetrahydrofolate <=> 10-Formyltetrahydrofolate. 5,10-Methenyltetrahydrofolate + H2O <=> 10-Formyltetrahydrofolate + H+ (R01655, EC 3.5.4.9). Catalysed by methylenetetrahydrofolate dehydrogenase (NADP+) / methenyltetrahydrofolate cyclohydrolase: TIA2EST36_08545.
Step 4: 10-Formyltetrahydrofolate => Tetrahydrofolate. Tetrahydrofolate + Formate + ATP <=> ADP + Orthophosphate + 10-Formyltetrahydrofolate (R00943, EC 6.3.4.3). Catalysed by formate--tetrahydrofolate ligase: TIA2EST36_00240.

## Lipoic acid biosynthesis, plants and bacteria, octanoyl-ACP => dihydrolipoyl-E2/H (module M00881, complete in this genome)
Step 1: Octanoyl-[acp] => [Lipoyl-carrier protein E2]-N6-octanoyl-L-lysine. Octanoyl-[acp] + Lipoyl-carrier protein E2 <=> [Lipoyl-carrier protein E2]-N6-octanoyl-L-lysine + Acyl-carrier protein (R12427, EC 2.3.1.181). Catalysed by lipoyl(octanoyl) transferase: TIA2EST36_03465.
Step 2: [Lipoyl-carrier protein E2]-N6-octanoyl-L-lysine => Enzyme N6-(dihydrolipoyl)lysine. [Lipoyl-carrier protein E2]-N6-octanoyl-L-lysine + [Fe-S] cluster scaffold protein carrying a [4Fe-4S]2+ cluster + 2 S-Adenosyl-L-methionine + 2 Reduced [2Fe-2S] ferredoxin + 8 H+ <=> Enzyme N6-(dihydrolipoyl)lysine + [Fe-S] cluster scaffold protein + 2 Hydrogen sulfide + 4 Fe2+ + 2 L-Methionine + 2 5'-Deoxyadenosine + 2 Oxidized [2Fe-2S] ferredoxin (R12423, EC 2.8.1.8). Catalysed by lipoyl synthase: TIA2EST36_03450.
Step 3: From the substrate of step 1: Octanoyl-[acp] => [Glycine cleavage system H]-N6-octanoyl-L-lysine. Octanoyl-[acp] + Glycine cleavage system H <=> [Glycine cleavage system H]-N6-octanoyl-L-lysine + Acyl-carrier protein (R12428, EC 2.3.1.181). Catalysed by lipoyl(octanoyl) transferase: TIA2EST36_03465.
Step 4: [Glycine cleavage system H]-N6-octanoyl-L-lysine => Dihydrolipoylprotein. [Glycine cleavage system H]-N6-octanoyl-L-lysine + [Fe-S] cluster scaffold protein carrying a [4Fe-4S]2+ cluster + 2 S-Adenosyl-L-methionine + 2 Reduced [2Fe-2S] ferredoxin + 8 H+ <=> Dihydrolipoylprotein + [Fe-S] cluster scaffold protein + 2 Hydrogen sulfide + 4 Fe2+ + 2 L-Methionine + 2 5'-Deoxyadenosine + 2 Oxidized [2Fe-2S] ferredoxin (R12424, EC 2.8.1.8). Catalysed by lipoyl synthase: TIA2EST36_03450.

## Cobalamin biosynthesis, anaerobic, uroporphyrinogen III => sirohydrochlorin => cobyrinate a,c-diamide (module M00924, partly present)
Step 1: Uroporphyrinogen III => Precorrin 2. 2 S-Adenosyl-L-methionine + Uroporphyrinogen III <=> 2 S-Adenosyl-L-homocysteine + Precorrin 2 (R03194, EC 2.1.1.107). Catalysed by uroporphyrin-III C-methyltransferase: TIA2EST36_02140; uroporphyrinogen III methyltransferase / synthase: TIA2EST36_01610.
Step 2: Precorrin 2 => Sirohydrochlorin. Reaction R03947. No gene is listed for this step.
Step 3: Sirohydrochlorin => Cobalt-sirohydrochlorin. Sirohydrochlorin + Cobalt ion <=> Cobalt-sirohydrochlorin + 2 H+ (R05807, EC 4.99.1.3). Catalysed by sirohydrochlorin cobaltochelatase: TIA2EST36_02060.
Step 4: Cobalt-sirohydrochlorin => Cobalt-factor III. Cobalt-sirohydrochlorin + S-Adenosyl-L-methionine <=> Cobalt-factor III + S-Adenosyl-L-homocysteine (R05808, EC 2.1.1.151). Catalysed by precorrin-2/cobalt-factor-2 C20-methyltransferase: TIA2EST36_02045.
Step 5: Cobalt-factor III => Cobalt-precorrin 4. S-Adenosyl-L-methionine + Cobalt-factor III + Reduced acceptor <=> S-Adenosyl-L-homocysteine + Cobalt-precorrin 4 + Acceptor (R11580, EC 2.1.1.272). Catalysed by cobalt-precorrin 5A hydrolase / cobalt-factor III methyltransferase / precorrin-3B C17-methyltransferase: TIA2EST36_02055.
Step 6: Cobalt-precorrin 4 => Cobalt-precorrin 5A. Cobalt-precorrin 4 + S-Adenosyl-L-methionine <=> Cobalt-precorrin 5A + S-Adenosyl-L-homocysteine (R05810, EC 2.1.1.271). Catalysed by precorrin-4/cobalt-precorrin-4 C11-methyltransferase: TIA2EST36_02050.
Step 7: Cobalt-precorrin 5A => Cobalt-precorrin 5B. Cobalt-precorrin 5A + H2O <=> Cobalt-precorrin 5B + Acetaldehyde (R07772, EC 3.7.1.12). Catalysed by cobalt-precorrin 5A hydrolase / cobalt-factor III methyltransferase / precorrin-3B C17-methyltransferase: TIA2EST36_02055.
Step 8: Cobalt-precorrin 5B => Cobalt-precorrin 6. Reaction R07773. No gene is listed for this step.
Step 9: Cobalt-precorrin 6 => Cobalt-dihydro-precorrin 6. Cobalt-precorrin 6 + NADH + H+ <=> Cobalt-dihydro-precorrin 6 + NAD+ (R05812, EC 1.3.1.106). Catalysed by precorrin-6A/cobalt-precorrin-6A reductase: TIA2EST36_02145.
Step 10: Cobalt-dihydro-precorrin 6 => Cobalt-precorrin 7. Cobalt-dihydro-precorrin 6 + S-Adenosyl-L-methionine <=> Cobalt-precorrin 7 + S-Adenosyl-L-homocysteine + CO2 (R07774, EC 2.1.1.196). Catalysed by precorrin-6B C5,15-methyltransferase / cobalt-precorrin-6B C5,C15-methyltransferase: TIA2EST36_02125.
Step 11: Cobalt-precorrin 7 => Cobalt-precorrin 8. Cobalt-precorrin 7 + S-Adenosyl-L-methionine <=> Cobalt-precorrin 8 + S-Adenosyl-L-homocysteine (R07775, EC 2.1.1.289). Catalysed by precorrin-6B C5,15-methyltransferase / cobalt-precorrin-6B C5,C15-methyltransferase: TIA2EST36_02125.
Step 12: Cobalt-precorrin 8 <=> Cobyrinate (R05814, EC 5.4.99.60). Catalysed by precorrin-8X/cobalt-precorrin-8 methylmutase: TIA2EST36_02095.
Step 13: Cobyrinate => Cob(II)yrinate a,c diamide. Cobyrinate + 2 L-Glutamine + 2 ATP + 2 H2O <=> Cob(II)yrinate a,c diamide + 2 L-Glutamate + 2 ADP + 2 Orthophosphate (R05815, EC 6.3.5.11). Catalysed by cobyrinic acid a,c-diamide synthase: TIA2EST36_02135.

## Cobalamin biosynthesis, aerobic, uroporphyrinogen III => precorrin 2 => cobyrinate a,c-diamide (module M00925, partly present)
Step 1: Uroporphyrinogen III => Precorrin 2. Reaction R03194 (TIA2EST36_02140, TIA2EST36_01610), as in step 1 of module M00924.
Step 2: Precorrin 2 => Precorrin 3A. S-Adenosyl-L-methionine + Precorrin 2 <=> S-Adenosyl-L-homocysteine + Precorrin 3A + H+ (R03948, EC 2.1.1.130). Catalysed by precorrin-2/cobalt-factor-2 C20-methyltransferase: TIA2EST36_02045.
Step 3: Precorrin 3A => Precorrin 3B. Reaction R05217. No gene is listed for this step.
Step 4: Precorrin 3B => Precorrin 4. S-Adenosyl-L-methionine + Precorrin 3B <=> S-Adenosyl-L-homocysteine + Precorrin 4 (R05180, EC 2.1.1.131). Catalysed by cobalt-precorrin 5A hydrolase / cobalt-factor III methyltransferase / precorrin-3B C17-methyltransferase: TIA2EST36_02055.
Step 5: Precorrin 4 => Precorrin 5. S-Adenosyl-L-methionine + Precorrin 4 <=> S-Adenosyl-L-homocysteine + Precorrin 5 (R05181, EC 2.1.1.133). Catalysed by precorrin-4/cobalt-precorrin-4 C11-methyltransferase: TIA2EST36_02050.
Step 6: Precorrin 5 => Precorrin 6X. Precorrin 6X + Acetate + S-Adenosyl-L-homocysteine <=> Precorrin 5 + S-Adenosyl-L-methionine + H2O (R05219, EC 2.1.1.152). Catalysed by precorrin-6A synthase: TIA2EST36_09370.
Step 7: Precorrin 6X => Precorrin 6Y. Precorrin 6Y + NADP+ <=> Precorrin 6X + NADPH + H+ (R05150, EC 1.3.1.54). Catalysed by precorrin-6A/cobalt-precorrin-6A reductase: TIA2EST36_02145.
Step 8: Precorrin 6Y => Precorrin 8X. 2 S-Adenosyl-L-methionine + Precorrin 6Y <=> 2 S-Adenosyl-L-homocysteine + Precorrin 8X + CO2 (R05149, EC 2.1.1.132). Catalysed by precorrin-6B C5,15-methyltransferase / cobalt-precorrin-6B C5,C15-methyltransferase: TIA2EST36_02125.
Step 9: Precorrin 8X <=> Hydrogenobyrinate (R05177, EC 5.4.99.61). Catalysed by precorrin-8X/cobalt-precorrin-8 methylmutase: TIA2EST36_02095.
Step 10: Hydrogenobyrinate => Hydrogenobyrinate a,c diamide. Hydrogenobyrinate + 2 L-Glutamine + 2 ATP + 2 H2O <=> Hydrogenobyrinate a,c diamide + 2 Orthophosphate + 2 L-Glutamate + 2 ADP (R05224, EC 6.3.5.9). Catalysed by cobyrinic acid a,c-diamide synthase: TIA2EST36_02135.
Step 11: Hydrogenobyrinate a,c diamide => Cob(II)yrinate a,c diamide. Hydrogenobyrinate a,c diamide + Cobalt ion + ATP + H2O <=> Cob(II)yrinate a,c diamide + Orthophosphate + ADP + H+ (R05227, EC 6.6.1.2). Catalysed by cobaltochelatase CobN: TIA2EST36_00515, TIA2EST36_03965.

## Heme biosynthesis, plants and bacteria, glutamate => heme (module M00121, partly present)
Step 1: L-Glutamate => L-Glutamyl-tRNA(Glu). tRNA(Glu) + L-Glutamate + ATP <=> L-Glutamyl-tRNA(Glu) + Diphosphate + AMP (R05578, EC 6.1.1.17). Catalysed by glutamyl-tRNA synthetase: TIA2EST36_06880, gltX (TIA2EST36_09125).
Step 2: L-Glutamyl-tRNA(Glu) => (S)-4-Amino-5-oxopentanoate. L-Glutamyl-tRNA(Glu) + NADPH + H+ <=> (S)-4-Amino-5-oxopentanoate + tRNA(Glu) + NADP+ (R04109, EC 1.2.1.70). Catalysed by glutamyl-tRNA reductase: TIA2EST36_01535.
Step 3: (S)-4-Amino-5-oxopentanoate => 5-Aminolevulinate. 5-Aminolevulinate <=> (S)-4-Amino-5-oxopentanoate (R02272, EC 5.4.3.8). Catalysed by glutamate-1-semialdehyde 2,1-aminomutase: TIA2EST36_01505.
Step 4: 5-Aminolevulinate => Porphobilinogen. 2 5-Aminolevulinate <=> Porphobilinogen + 2 H2O (R00036, EC 4.2.1.24). Catalysed by porphobilinogen synthase: TIA2EST36_01510.
Step 5: Porphobilinogen => Hydroxymethylbilane. 4 Porphobilinogen + H2O <=> Hydroxymethylbilane + 4 Ammonia (R00084, EC 2.5.1.61). Catalysed by hydroxymethylbilane synthase: hemC (TIA2EST36_01520).
Step 6: Hydroxymethylbilane => Uroporphyrinogen III. Hydroxymethylbilane <=> Uroporphyrinogen III + H2O (R03165, EC 4.2.1.75). Catalysed by uroporphyrinogen-III synthase: TIA2EST36_01515; uroporphyrinogen III methyltransferase / synthase: TIA2EST36_01610.
Step 7: Uroporphyrinogen III => Coproporphyrinogen III. Uroporphyrinogen III <=> Coproporphyrinogen III + 4 CO2 (R03197, EC 4.1.1.37). Catalysed by uroporphyrinogen decarboxylase: TIA2EST36_01530.
Step 8: Coproporphyrinogen III => Protoporphyrinogen IX. Reaction R03220 or R06895. No gene is listed for this step.
Step 9: Protoporphyrinogen IX => Protoporphyrin. Protoporphyrinogen IX + 3 Oxygen <=> Protoporphyrin + 3 Hydrogen peroxide (R03222, EC 1.3.3.4). Catalysed by protoporphyrinogen/coproporphyrinogen III oxidase: TIA2EST36_01525, TIA2EST36_10160.
Step 10: Protoporphyrin => Heme. Protoporphyrin + Fe2+ <=> Heme + 2 H+ (R00310, EC 4.98.1.1). Catalysed by protoporphyrin/coproporphyrin ferrochelatase: TIA2EST36_01540.

## Riboflavin biosynthesis, plants and bacteria, GTP => riboflavin/FMN/FAD (module M00125, partly present)
Step 1: GTP => 2,5-Diamino-6-(5-phospho-D-ribosylamino)pyrimidin-4(3H)-one. GTP + 4 H2O <=> Formate + 2,5-Diamino-6-(5-phospho-D-ribosylamino)pyrimidin-4(3H)-one + 2 Orthophosphate (R00425, EC 3.5.4.25). Catalysed by 3,4-dihydroxy 2-butanone 4-phosphate synthase / GTP cyclohydrolase II: TIA2EST36_08580.
Step 2: 2,5-Diamino-6-(5-phospho-D-ribosylamino)pyrimidin-4(3H)-one => 5-Amino-6-(5'-phosphoribosylamino)uracil. 2,5-Diamino-6-(5-phospho-D-ribosylamino)pyrimidin-4(3H)-one + H2O <=> 5-Amino-6-(5'-phosphoribosylamino)uracil + Ammonia (R03459, EC 3.5.4.26). Catalysed by diaminohydroxyphosphoribosylaminopyrimidine deaminase / 5-amino-6-(5-phosphoribosylamino)uracil reductase: TIA2EST36_08590.
Step 3: 5-Amino-6-(5'-phosphoribosylamino)uracil => 5-Amino-6-(5'-phospho-D-ribitylamino)uracil. 5-Amino-6-(5'-phospho-D-ribitylamino)uracil + NADP+ <=> 5-Amino-6-(5'-phosphoribosylamino)uracil + NADPH + H+ (R03458, EC 1.1.1.193). Catalysed by diaminohydroxyphosphoribosylaminopyrimidine deaminase / 5-amino-6-(5-phosphoribosylamino)uracil reductase: TIA2EST36_08590.
Step 4: 5-Amino-6-(5'-phospho-D-ribitylamino)uracil => 5-Amino-6-(1-D-ribitylamino)uracil. Reaction R07280. No gene is listed for this step.
Step 5: New starting compound: D-Ribulose 5-phosphate => L-3,4-Dihydroxybutan-2-one 4-phosphate. D-Ribulose 5-phosphate <=> L-3,4-Dihydroxybutan-2-one 4-phosphate + Formate (R07281, EC 4.1.99.12). Catalysed by 3,4-dihydroxy 2-butanone 4-phosphate synthase / GTP cyclohydrolase II: TIA2EST36_08580.
Step 6: 5-Amino-6-(1-D-ribitylamino)uracil + L-3,4-Dihydroxybutan-2-one 4-phosphate => 6,7-Dimethyl-8-(D-ribityl)lumazine. 5-Amino-6-(1-D-ribitylamino)uracil + L-3,4-Dihydroxybutan-2-one 4-phosphate <=> 6,7-Dimethyl-8-(D-ribityl)lumazine + 2 H2O + Orthophosphate (R04457, EC 2.5.1.78). Catalysed by 6,7-dimethyl-8-ribityllumazine synthase: ribH (TIA2EST36_08575).
Step 7: 6,7-Dimethyl-8-(D-ribityl)lumazine => Riboflavin. 2 6,7-Dimethyl-8-(D-ribityl)lumazine <=> Riboflavin + 5-Amino-6-(1-D-ribitylamino)uracil (R00066, EC 2.5.1.9). Catalysed by riboflavin synthase: TIA2EST36_08585.
Step 8: Riboflavin => FMN. ATP + Riboflavin <=> ADP + FMN (R00549, EC 2.7.1.26). Catalysed by riboflavin kinase / FMN adenylyltransferase: TIA2EST36_07380; riboflavin kinase / FMN hydrolase: TIA2EST36_00315.
Step 9: FMN => FAD. ATP + FMN <=> Diphosphate + FAD (R00161, EC 2.7.7.2). Catalysed by riboflavin kinase / FMN adenylyltransferase: TIA2EST36_07380.

## Heme biosynthesis, bacteria, glutamyl-tRNA => coproporphyrin III => heme (module M00926, partly present)
Step 1: L-Glutamyl-tRNA(Glu) => (S)-4-Amino-5-oxopentanoate. Reaction R04109 (TIA2EST36_01535), as in step 2 of module M00121.
Step 2: (S)-4-Amino-5-oxopentanoate => 5-Aminolevulinate. Reaction R02272 (TIA2EST36_01505), as in step 3 of module M00121.
Step 3: 5-Aminolevulinate => Porphobilinogen. Reaction R00036 (TIA2EST36_01510), as in step 4 of module M00121.
Step 4: Porphobilinogen => Hydroxymethylbilane. Reaction R00084 (hemC), as in step 5 of module M00121.
Step 5: Hydroxymethylbilane => Uroporphyrinogen III. Reaction R03165 (TIA2EST36_01515, TIA2EST36_01610), as in step 6 of module M00121.
Step 6: Uroporphyrinogen III => Coproporphyrinogen III. Reaction R03197 (TIA2EST36_01530), as in step 7 of module M00121.
Step 7: Coproporphyrinogen III => Coproporphyrin III. Coproporphyrinogen III + 3 Oxygen <=> Coproporphyrin III + 3 Hydrogen peroxide (R04178, EC 1.3.3.15). Catalysed by protoporphyrinogen/coproporphyrinogen III oxidase: TIA2EST36_01525, TIA2EST36_10160.
Step 8: Coproporphyrin III => Fe-coproporphyrin III. Fe-coproporphyrin III + 2 H+ <=> Coproporphyrin III + Fe2+ (R11329, EC 4.99.1.9). Catalysed by protoporphyrin/coproporphyrin ferrochelatase: TIA2EST36_01540.
Step 9: Fe-coproporphyrin III => Heme. Reaction R11522. No gene is listed for this step.

## De novo pyrimidine biosynthesis, glutamine (+ PRPP) => UMP (module M00051, partly present)
Step 1: L-Glutamine => Carbamoyl phosphate. 2 ATP + L-Glutamine + HCO3- + H2O <=> 2 ADP + Orthophosphate + L-Glutamate + Carbamoyl phosphate (R00575, EC 6.3.5.5). Catalysed by carbamoyl-phosphate synthase large subunit: carB (TIA2EST36_04940); carbamoyl-phosphate synthase small subunit: TIA2EST36_04935.
Step 2: Carbamoyl phosphate => N-Carbamoyl-L-aspartate. Carbamoyl phosphate + L-Aspartate <=> Orthophosphate + N-Carbamoyl-L-aspartate (R01397, EC 2.1.3.2). Catalysed by aspartate carbamoyltransferase catalytic subunit: pyrB (TIA2EST36_04925).
Step 3: N-Carbamoyl-L-aspartate => (S)-Dihydroorotate. (S)-Dihydroorotate + H2O <=> N-Carbamoyl-L-aspartate (R01993, EC 3.5.2.3). Catalysed by dihydroorotase: TIA2EST36_04930.
Step 4: (S)-Dihydroorotate => Orotate. (S)-Dihydroorotate + Fumarate <=> Orotate + Succinate (R01867, EC 1.3.98.1). Catalysed by dihydroorotate dehydrogenase (fumarate): TIA2EST36_00820. Alternatively: (S)-Dihydroorotate + NAD+ <=> Orotate + H+ + NADH (R01869, EC 1.3.1.14). Catalysed by dihydroorotate dehydrogenase electron transfer subunit: TIA2EST36_04945; dihydroorotate dehydrogenase (NAD+) catalytic subunit: TIA2EST36_04950.
Step 5: Orotate + 5-Phospho-alpha-D-ribose 1-diphosphate => Orotidine 5'-phosphate. Orotidine 5'-phosphate + Diphosphate <=> Orotate + 5-Phospho-alpha-D-ribose 1-diphosphate (R01870, EC 2.4.2.10). Catalysed by orotate phosphoribosyltransferase: TIA2EST36_04960.
Step 6: Orotidine 5'-phosphate => UMP. Orotidine 5'-phosphate <=> UMP + CO2 (R00965, EC 4.1.1.23). Catalysed by orotidine-5'-phosphate decarboxylase: TIA2EST36_04955.

## Menaquinone biosynthesis, chorismate (+ polyprenyl-PP) => menaquinol (module M00116, partly present)
Step 1: Chorismate <=> Isochorismate (R01717, EC 5.4.4.2). Catalysed by menaquinone-specific isochorismate synthase: TIA2EST36_04465, TIA2EST36_09460.
